One subsystem of 2702.338 (emmamglass/bacterialvaginosis_interactions), a genome-scale metabolic model of Gardnerella vaginalis: 3 reactions and 3 genes.
The model file names no subsystems; reactions are grouped by the subsystem or pathway that their identifiers have in BiGG, VMH, KEGG or MetaCyc, so a group may be only a fragment of its pathway.
Identifiers like gva:HMPREF0424_1177 are KEGG genes, often of other species, which seem to stand in for this genome's matching genes.

1. Dtdp-Glucose 4,6-Dehydratase, EC 4.2.1.46
   dTDPglucose -> dTDP-4-oxo-6-deoxy-D-glucose + H2O  (cytosol)
   Genes: gva:HMPREF0424_1177

2. 1D-myo-inositol-3-phosphate lyase (isomerizing), EC 5.5.1.4
   6-O-phosphonato-alpha-D-glucopyranose -> Inositol 3-phosphate  (cytosol)
   Genes: gva:HMPREF0424_1276

3. Myo-Inositol-1(Or 4)-Monophosphatase, EC 3.1.3.25
   Inositol 3-phosphate + H2O -> Phosphate + L-Inositol  (cytosol)
   Genes: gva:HMPREF0424_0896

Genes: gva:HMPREF0424_1177, gva:HMPREF0424_0896, gva:HMPREF0424_1276

Subsystem: Streptomycin biosynthesis